Valine, leucine and isoleucine degradation in Lactobacillus crispatus
Subsystem of Lactobacillus crispatus strain UMNLC12 (Tjmoutinho/Lactobacillus), a genome-scale metabolic model of Lactobacillus crispatus. It holds 3 reactions and 1 gene.
The model file names no subsystems; reactions are grouped by the subsystem or pathway that their identifiers have in BiGG, VMH, KEGG or MetaCyc, so a group may be only a fragment of its pathway.

reaction | equation | compartment | EC | gene rule | PMID
acetyl-CoA:propanoyl-CoA 2-C-acetyltransferase | Acetyl-CoA + Propionyl-CoA <-> CoA + 2-Methylacetoacetyl-CoA | cytosol | 2.3.1.16, 2.3.1.9 | 47770__SBML_DOTNSBML_DOT__peg_._1970 | -
L-Leucine:2-oxoglutarate aminotransferase | 2-Oxoglutarate + L-Leucine -> L-Glutamate + 4MOP | cytosol | 2.6.1.42, 2.6.1.6, 2.6.1.67 | - | -
L-Isoleucine:2-oxoglutarate aminotransferase | 2-Oxoglutarate + L-Isoleucine -> L-Glutamate + 3MOP | cytosol | 2.6.1.42 | - | -